MetaCyc:purine deoxyribonucleosides salvage in an organism or community that the file does not name
Subsystem of Model Exported from COBRA Toolbox (emilpaulitz/PCM), a genome-scale metabolic model of an organism or community that the file does not name. It holds 4 reactions and 4 genes.

1. ATP:dADP phosphotransferase (R01137), EC 2.7.4.6
   Adenosine 5-triphosphate + dADP + 0.00284732 prot_G01248 → Adenosine 5-diphosphate + dATP  (chloroplast)
   Genes: ATIshikawa_5G61670
   Rhea 27674, 27675; KEGG R01137; MetaNetX MNXR101940

2. ATP:dGDP phosphotransferase (R01857_EXP_1), EC 2.7.4.6
   Adenosine 5-triphosphate + H+, proton + dGDP + 0.00342846 prot_O49203 → Adenosine 5-diphosphate + dGTP  (chloroplast)
   Genes: At4g11010
   Rhea 27690, 27691; KEGG R01857; MetaNetX MNXR96118

3. ATP:dGDP phosphotransferase (R01857_EXP_2), EC 2.7.4.6
   Adenosine 5-triphosphate + H+, proton + dGDP + 0.00343365 prot_Q8LAH8 → Adenosine 5-diphosphate + dGTP  (chloroplast)
   Genes: At4g23900
   Rhea 27690, 27691; KEGG R01857; MetaNetX MNXR96118

4. ATP:dGDP phosphotransferase (R01857_EXP_3), EC 2.7.4.6
   Adenosine 5-triphosphate + H+, proton + dGDP + 0.00340394 prot_O64903 → Adenosine 5-diphosphate + dGTP  (chloroplast)
   Genes: At5g63310
   Rhea 27690, 27691; KEGG R01857; MetaNetX MNXR96118

Genes: ATIshikawa_5G61670, At4g11010, At4g23900, At5g63310